One subsystem of AGORA2 Escherichia coli KTE127, a genome-scale metabolic model of Escherichia coli KTE127, version 2.01: 17 reactions and 24 genes.

reaction | equation | compartment | EC | gene rule | PMID
5aizc decarboxylase | 5-amino-1-(5-phospho-D-ribosyl)imidazole-4-carboxylate + H+ -> 5-amino-1-(5-phospho-D-ribosyl)imidazole + CO2 | cytosol | 4.1.1.21 | (A1YE_RS17800 and A1YE_RS17795) or A1YE_RS17800 or A1YE_RS17795 | -
5-Hydroxyisourate amidohydrolase | 5-Hydroxyisourate + H2O <-> 5-Hydroxy-2-oxo-4-ureido-2,5-dihydro-1H-imidazole-5-carboxylate + H+ | cytosol | - | A1YE_RS15035 or WP_000126528.1 | -
Adenosine Deaminase | Adenosine + H2O + H+ -> Inosine + Ammonium | cytosol | 3.5.4.4 | WP_000567490.1 or A1YE_RS12060 | -
Purine-Nucleoside Phosphorylase (Inosine) | Inosine + phosphate <-> Hypoxanthine + alpha-D-Ribose 1-phosphate | cytosol | 2.4.2.1, 2.4.2.15 | A1YE_RS20625 or WP_000224877.1 | -
Purine-Nucleoside Phosphorylase (Deoxyinosine) | Deoxyinosine + phosphate <-> 2-Deoxy-D-ribose 1-phosphate + Hypoxanthine | cytosol | 2.4.2.1, 2.4.2.4 | A1YE_RS20625 or WP_000224877.1 | -
Purine-Nucleoside Phosphorylase (Deoxyadenosine) | 2-deoxyadenosine + phosphate <-> 2-Deoxy-D-ribose 1-phosphate + Adenine | cytosol | 2.4.2.1 | A1YE_RS20625 or WP_000224877.1 | -
Purine-Nucleoside Phosphorylase (Deoxyguanosine) | Deoxyguanosine + phosphate <-> 2-Deoxy-D-ribose 1-phosphate + Guanine | cytosol | 2.4.2.1, 2.4.2.4 | A1YE_RS20625 or WP_000224877.1 | -
Guanine Deaminase | Guanine + H2O + H+ -> Ammonium + Xanthine | cytosol | 3.5.4.3 | (WP_001377034.1 or A1YE_RS05055) or (A1YE_RS12060 or WP_000567490.1) | -
Xanthine phosphoribosyltransferase, reversible | Diphosphate + Xanthosine 5-phosphate <-> 5-Phospho-alpha-D-ribose 1-diphosphate + Xanthine | cytosol | 2.4.2.22, 2.4.2.8 | A1YE_RS19920 or A1YE_RS19035 or WP_001291990.1 | -
Xanthine:NAD+ Oxidoreductase | H2O + NAD+ + Xanthine -> H+ + NADH + Urate | cytosol | 1.17.1.4 | A1YE_RS18975 or (A1YE_RS05135 and A1YE_RS05130 and A1YE_RS05140) | -
Purine-Nucleoside Phosphorylase (Guanosine) | Guanosine + phosphate <-> Guanine + alpha-D-Ribose 1-phosphate | cytosol | 2.4.2.1, 2.4.2.15 | A1YE_RS20625 or WP_000224877.1 | -
Purine nucleoside:orthophosphate ribosyltransferase | Nebularine + phosphate <-> Purine + alpha-D-Ribose 1-phosphate | cytosol | - | WP_000224877.1 | -
adenosine hydrolase | Adenosine + H2O -> Adenine + D-ribose | cytosol | 3.2.2.8 | A1YE_RS08525 or A1YE_RS20375 | -
allantoinase | Allantoin + H2O -> allantoate + H+ | cytosol | 3.5.2.5 | A1YE_RS17850 | -
5-Nucleotidase (IMP) | H2O + IMP -> Inosine + phosphate | cytosol | 3.1.3.5, 3.1.3.99 | A1YE_RS22960 or A1YE_RS18010 | -
ureidoglycolate dehydrogenase | NAD+ + (-)-Ureidoglycolate -> H+ + NADH + Oxalureate | cytosol | 1.1.1.154 | (A1YE_RS17825 or WP_000703947.1) or (A1YE_RS17825 or WP_000703947.1) | -
(S)-urdglyc[c]:nad[c]P+ oxidoreductase | NADP+ + (-)-Ureidoglycolate <-> H+ + NADPH + Oxalureate | cytosol | 1.1.1.154 | (WP_000703947.1 or A1YE_RS17825) or (A1YE_RS17825 or WP_000703947.1) | -

Genes: A1YE_RS17800, A1YE_RS17795, A1YE_RS15035, WP_000126528.1, WP_000567490.1, A1YE_RS12060, A1YE_RS08525, A1YE_RS20375, A1YE_RS17850, WP_001377034.1, A1YE_RS05055, A1YE_RS22960, A1YE_RS18010, WP_000224877.1, A1YE_RS20625, A1YE_RS17825, WP_000703947.1, A1YE_RS19920, A1YE_RS19035, WP_001291990.1, A1YE_RS18975, A1YE_RS05135, A1YE_RS05130, A1YE_RS05140

Subsystem: Purine catabolism